A KEGG organism pathway
Organism: Wolbachia endosymbiont of Dipetalonema caudispina (Prokaryotes > Bacteria > Alphaproteobacteria > Wolbachia)
Projected from a reference pathway through KEGG orthologs, so not all of it need apply to this organism.

Genes
- nth (GOY14_00685): endonuclease III [K10773; EC 3.2.2.-, 4.2.99.18]
- GOY14_00100: DNA-3-methyladenine glycosylase [K03652; EC 3.2.2.21]
- mutM (GOY14_00620): bifunctional DNA-formamidopyrimidine glycosylase/DNA-(apurinic or apyrimidinic site) lyase [K10563; EC 3.2.2.23, 4.2.99.18]
- GOY14_02630: uracil-DNA glycosylase [K21929; EC 3.2.2.27]
- xth (GOY14_01585): exodeoxyribonuclease III [K01142; EC 3.1.11.2]
- ligA (GOY14_01405): NAD-dependent DNA ligase LigA [K01972; EC 6.5.1.2]

The pathway described above: Base excision repair - Wolbachia endosymbiont of Dipetalonema caudispina
KEGG pathway weu03410
Class: Genetic Information Processing > Replication and repair
